Methionine and cysteine metabolism in Escherichia coli KTE141
Subsystem of AGORA2 Escherichia coli KTE141, a genome-scale metabolic model of Escherichia coli KTE141, version 2.01. It holds 30 reactions and 45 genes.

- L-homoserine + Succinyl-CoA → CoA + O-Succinyl-L-homoserine in the cytosol. homoserine O-succinyltransferase (EC 2.3.1.46), encoded by 1182721.3.4.peg. MetaNetX MNXR3051.
- L-cysteine + O-Succinyl-L-homoserine ⇌ L-cystathionine + H+ + Succinate in the cytosol. O-succinylhomoserine lyase reversible (EC 4.2.99.9), encoded by A1YS_RS00830 or WP_000197205.1. MetaNetX MNXR15065.
- L-cystathionine + H2O → L-homocysteine + Ammonium + Pyruvate in the cytosol. cystathionine b-lyase (EC 4.4.1.8), encoded by 1182721.3.3609_18.peg. MetaNetX MNXR93712.
- S-Adenosyl-L-homocysteine + H2O ⇌ Adenosine + L-homocysteine in the cytosol. Adenosylhomocysteinase (EC 3.3.1.1), encoded by WP_000891621.1 or A1YS_RS01605 or WP_001007140.1. MetaNetX MNXR578.
- L-homocysteine + L-serine → L-cystathionine + H2O in the cytosol. Cystathionine Beta-Synthase (EC 4.2.1.22), encoded by 1182721.3.3029_5.peg or 1182721.3.3035_5.peg. Rhea 10115; KEGG R01290; MetaNetX MNXR97019.
- 5-Methyltetrahydrofolate + L-homocysteine → H+ + L-methionine + 5,6,7,8-Tetrahydrofolate in the cytosol. Methionine Synthase (EC 2.1.1.13), encoded by 1182721.3.10.peg. Rhea 11175; KEGG R00946; MetaNetX MNXR101481.
- ATP + H2O + L-methionine → S-Adenosyl-L-methionine + phosphate + Diphosphate in the cytosol. Methionine Adenosyltransferase (EC 2.5.1.6), encoded by A1YS_RS06250 or A1YS_RS26045. Rhea 21083; KEGG R00177; MetaNetX MNXR101407.
- 5 Methyltetrahydropteroyltri L glutamate + S-Adenosyl-L-homocysteine + H+ ⇌ S-Adenosyl-L-methionine + Tetrahydropteroyltri L glutamate in the cytosol. Methyltransferase (EC 2.1.1.-), encoded by A1YS_RS01670 or WP_000153917.1. MetaNetX MNXR29256.
- S-Adenosyl-L-methionine + (S)-Coclaurine ⇌ S-Adenosyl-L-homocysteine + H+ + (S)-N-Methylcoclaurine in the cytosol. S-adenosyl-L-methionine:(S)-coclaurine-N-methyltransferase, encoded by A1YS_RS13390 or WP_001286538.1.
- S-Adenosyl-L-homocysteine + H2O ⇌ Adenine + S-Ribosyl-L-homocysteine in the cytosol. S-adenosylhomocysteine nucleosidase reversible (EC 3.2.2.9), encoded by A1YS_RS20010 and A1YS_RS20010. MetaNetX MNXR579.
- S-Ribosyl-L-homocysteine → 4,5-dihydroxy-2,3-pentanedione + L-homocysteine in the cytosol. S-ribosylhomocysteine cleavage enzyme (EC 4.4.1.21), encoded by WP_001130208.1 or A1YS_RS07510. MetaNetX MNXR4623.
- 5 Methyltetrahydropteroyltri L glutamate + L-homocysteine → L-methionine + Tetrahydropteroyltri L glutamate in the cytosol. 5 methyltetrahydropteroyltriglutamate homocysteine S methyltransferase (EC 2.1.1.14), encoded by 1182721.3.4477_18.peg. MetaNetX MNXR7613.
- H2O + L-methionine → 2-Oxobutanoate + Methanethiol + Ammonium in the cytosol. methionine g lyase (EC 4.4.1.11), encoded by A1YS_RS11085. MetaNetX MNXR83302.
- H2O + O-Succinyl-L-homoserine ⇌ 2-Oxobutanoate + H+ + Ammonium + Succinate in the cytosol. O-succinylhomoserine lyase (elimination), reversible (EC 4.2.99.9), encoded by WP_000197205.1 or A1YS_RS00830. MetaNetX MNXR84197.
- L-methionine ⇌ 2-Aminobut-2-enoate + Methanethiol in the cytosol. L-methionine methanethiol-lyase, encoded by A1YS_RS11085.
- L-Methionine Sulfoxide + Reduced thioredoxin ⇌ H2O + L-methionine + Oxidized thioredoxin in the cytosol. L-methionine-S-oxide reductase, reversible (EC 1.8.4.13, 1.8.4.14), encoded by A1YS_RS21565. MetaNetX MNXR83306.
- O-Acetyl-L-serine + Reduced thioredoxin + thiosulfate(2-) ⇌ Acetate + L-cysteine + H+ + Sulfite + Oxidized thioredoxin in the cytosol. cysteine synthase (Thiosulfate) (EC 2.5.1.47), encoded by A1YS_RS08560. MetaNetX MNXR82091.
- L-cysteine + H2O → Hydrogen sulfide + Ammonium + Pyruvate in the cytosol. Cysteine Desulfhydrase (EC 4.4.1.1), encoded by WP_001314161.1 or A1YS_RS05810. MetaNetX MNXR82085.
- O-Acetyl-L-serine + Hydrogen sulfide → Acetate + L-cysteine + H+ in the cytosol. cysteine synthase (EC 2.5.1.47), encoded by 1182721.3.3029_5.peg or 1182721.3.3035_5.peg. MetaNetX MNXR30965.
- 2-Oxoglutarate + L-cysteine ⇌ L-glutamate + 3-mercaptopyruvate in the cytosol. Cysteine Transaminase (EC 2.6.1.1, 2.6.1.3), encoded by WP_000612049.1. KEGG R00896; MetaNetX MNXR96990.
- 2-keto-4-methylthiobutyrate + L-glutamate → 2-Oxoglutarate + L-methionine in the cytosol. 2-keto-4-methylthiobutyrate transamination (EC 2.6.1.5, 2.6.1.57), encoded by A1YS_RS17975. KEGG R07396; MetaNetX MNXR95923.
- 3-mercaptopyruvate + Sulfite → Pyruvate + thiosulfate(2-) in the cytosol. 3-Mercaptopyruvate:Cyanide Sulfurtransferase (EC 2.8.1.2), encoded by WP_000951218.1 or A1YS_RS17230. Rhea 21743; KEGG R03105.
- 3-Sulfolactate ⇌ H+ + Pyruvate + Sulfite in the cytosol. 3-sulfolactate bisulfite-lyase, encoded by A1YS_RS12645 or WP_001237802.1.
- 3-Mercaptolactate + NAD+ ⇌ H+ + 3-mercaptopyruvate + NADH in the cytosol. 3-Mercaptolactate:NAD+ Oxidoreductase (EC 1.1.1.27), encoded by A1YS_RS02815. MetaNetX MNXR69411.
- hydrogen cyanide + 3-mercaptopyruvate → H+ + Pyruvate + thiocyanate in the cytosol. 3-Mercaptopyruvate Sulfurtransferase (EC 2.8.1.2), encoded by WP_000951218.1 or A1YS_RS17230. KEGG R03106; MetaNetX MNXR101422.
- O-Acetyl-L-homoserine + L-cysteine → Acetate + L-cystathionine + H+ in the cytosol. O-Acetyl-L-homoserine succinate-lyase (adding cysteine) (EC 2.5.1.48), encoded by 1182721.3.4651.peg. MetaNetX MNXR79604.
- 3 S-Adenosyl-L-methionine ⇌ 3 5-Methylthioadenosine + 4 H+ + Nicotianamine in the cytosol. S-adenosyl-L-methionine:S-adenosyl-L-methionine 3-amino-3-carboxypropyltransferase, encoded by A1YS_RS08560.
- Phosphoadenosine phosphosulfate + Reduced thioredoxin → 2 H+ + adenosine 3,5-bismonophosphate(4-) + Sulfite + Oxidized thioredoxin in the cytosol. RE3009C, encoded by (A1YS_RS07160 and unknown gene) or (WP_000534660.1 or WP_000213028.1 or WP_000526507.1). MetaNetX MNXR83571.
- Acetyl-CoA + L-serine → O-Acetyl-L-serine + CoA in the cytosol. Serine acetyltransferase (EC 2.3.1.30), encoded by 1182721.3.2368_1.peg or 1182721.3.4246_1.peg or 1182721.3.813_4.peg. MetaNetX MNXR4808.
- L-serine → Ammonium + Pyruvate in the cytosol. L-Serine Ammonia-Lyase Ec:4.3.1.17, encoded by WP_000624295.1 or WP_000622140.1 or ((A1YS_RS05240 or A1YS_RS06985 or A1YS_RS11860) and (A1YS_RS11860 or A1YS_RS05240 or A1YS_RS06985)). MetaNetX MNXR84190.

Genes: A1YS_RS01670, WP_000153917.1, WP_000891621.1, A1YS_RS01605, WP_001007140.1, A1YS_RS20010, A1YS_RS13390, WP_001286538.1, A1YS_RS08560, WP_001314161.1, A1YS_RS05810, 1182721.3.3029_5.peg, 1182721.3.3035_5.peg, WP_000612049.1, 1182721.3.3609_18.peg, WP_000951218.1, A1YS_RS17230, 1182721.3.4.peg, A1YS_RS02815, A1YS_RS06250, A1YS_RS26045, 1182721.3.4651.peg, A1YS_RS11085, 1182721.3.10.peg, A1YS_RS21565, 1182721.3.4477_18.peg, A1YS_RS07160, WP_000534660.1, WP_000213028.1, WP_000526507.1, WP_001130208.1, A1YS_RS07510, 1182721.3.2368_1.peg, 1182721.3.4246_1.peg, 1182721.3.813_4.peg, A1YS_RS00830, WP_000197205.1, A1YS_RS12645, WP_001237802.1, A1YS_RS17975, WP_000624295.1, WP_000622140.1, A1YS_RS05240, A1YS_RS06985, A1YS_RS11860